A KEGG organism pathway
Organism: Mycobacterium intracellulare ATCC 13950 (Prokaryotes > Bacteria > Actinomycetota > Mycobacterium)
The steps and any description are KEGG's general ones. This genome's genes are matched to them by orthology.

[Reactions]
- UDP-N-acetyl-alpha-D-glucosamine => UDP-N-acetyl-3-(1-carboxyvinyl)-D-glucosamine. Phosphoenolpyruvate + UDP-N-acetyl-alpha-D-glucosamine <=> UDP-N-acetyl-3-(1-carboxyvinyl)-D-glucosamine + Orthophosphate (R00660, EC 2.5.1.7). Catalysed by UDP-N-acetylglucosamine 1-carboxyvinyltransferase: OCU_16140.
- UDP-N-acetyl-3-(1-carboxyvinyl)-D-glucosamine => UDP-N-acetylmuramate. UDP-N-acetylmuramate + NAD+ <=> UDP-N-acetyl-3-(1-carboxyvinyl)-D-glucosamine + NADH + H+ (R03191, EC 1.3.1.98). Catalysed by UDP-N-acetylmuramate dehydrogenase: OCU_45330.
- UDP-N-acetylmuramate => UDP-N-acetylmuramoyl-L-alanine. ATP + UDP-N-acetylmuramate + L-Alanine <=> ADP + Orthophosphate + UDP-N-acetylmuramoyl-L-alanine (R03193, EC 6.3.2.8). Catalysed by UDP-N-acetylmuramate--alanine ligase: OCU_23050.
- UDP-N-acetylmuramoyl-L-alanine => UDP-N-acetylmuramoyl-L-alanyl-D-glutamate. ATP + UDP-N-acetylmuramoyl-L-alanine + D-Glutamate <=> ADP + Orthophosphate + UDP-N-acetylmuramoyl-L-alanyl-D-glutamate (R02783, EC 6.3.2.9). Catalysed by UDP-N-acetylmuramoylalanine--D-glutamate ligase: OCU_23020.
- UDP-N-acetylmuramoyl-L-alanyl-gamma-D-glutamyl-L-lysine + D-Alanyl-D-alanine => UDPMurNAc(oyl-L-Ala-D-gamma-Glu-L-Lys-D-Ala-D-Ala). ATP + UDP-N-acetylmuramoyl-L-alanyl-gamma-D-glutamyl-L-lysine + D-Alanyl-D-alanine <=> ADP + Orthophosphate + UDPMurNAc(oyl-L-Ala-D-gamma-Glu-L-Lys-D-Ala-D-Ala) (R04573, EC 6.3.2.10). Catalysed by UDP-N-acetylmuramoyl-tripeptide--D-alanyl-D-alanine ligase: OCU_23000.
- UDPMurNAc(oyl-L-Ala-D-gamma-Glu-L-Lys-D-Ala-D-Ala) + di-trans,poly-cis-Undecaprenyl phosphate => MurAc(oyl-L-Ala-D-gamma-Glu-L-Lys-D-Ala-D-Ala)-diphospho-undecaprenol. UDPMurNAc(oyl-L-Ala-D-gamma-Glu-L-Lys-D-Ala-D-Ala) + di-trans,poly-cis-Undecaprenyl phosphate <=> UMP + MurAc(oyl-L-Ala-D-gamma-Glu-L-Lys-D-Ala-D-Ala)-diphospho-undecaprenol (R05629, EC 2.7.8.13). Catalysed by phospho-N-acetylmuramoyl-pentapeptide-transferase: OCU_23010.
- MurAc(oyl-L-Ala-D-gamma-Glu-L-Lys-D-Ala-D-Ala)-diphospho-undecaprenol => Undecaprenyl-diphospho-N-acetylmuramoyl-(N-acetylglucosamine)-L-alanyl-gamma-D-glutamyl-L-lysyl-D-alanyl-D-alanine. MurAc(oyl-L-Ala-D-gamma-Glu-L-Lys-D-Ala-D-Ala)-diphospho-undecaprenol + UDP-N-acetyl-alpha-D-glucosamine <=> Undecaprenyl-diphospho-N-acetylmuramoyl-(N-acetylglucosamine)-L-alanyl-gamma-D-glutamyl-L-lysyl-D-alanyl-D-alanine + UDP (R05662, EC 2.4.1.227). Catalysed by UDP-N-acetylglucosamine--N-acetylmuramyl-(pentapeptide) pyrophosphoryl-undecaprenol N-acetylglucosamine transferase: OCU_23040.
- Undecaprenyl-diphospho-N-acetylmuramoyl-(N-acetylglucosamine)-L-alanyl-gamma-D-glutamyl-L-lysyl-D-alanyl-D-alanine => Undecaprenyl-diphospho-N-acetylmuramoyl-(N-acetylglucosamine)-L-alanyl-D-isoglutaminyl-L-lysyl-D-alanyl-D-alanine. ATP + Undecaprenyl-diphospho-N-acetylmuramoyl-(N-acetylglucosamine)-L-alanyl-gamma-D-glutamyl-L-lysyl-D-alanyl-D-alanine + Ammonia <=> ADP + Orthophosphate + Undecaprenyl-diphospho-N-acetylmuramoyl-(N-acetylglucosamine)-L-alanyl-D-isoglutaminyl-L-lysyl-D-alanyl-D-alanine (R05030, EC 6.3.5.13). Catalysed by lipid II isoglutaminyl synthase (glutamine-hydrolysing): OCU_03490; lipid II isoglutaminyl synthase (glutamine-hydrolysing): OCU_03500.
- UDP-N-acetylmuramoyl-L-alanyl-D-glutamate => UDP-N-acetylmuramoyl-L-alanyl-gamma-D-glutamyl-meso-2,6-diaminopimelate. ATP + UDP-N-acetylmuramoyl-L-alanyl-D-glutamate + meso-2,6-Diaminoheptanedioate <=> ADP + Orthophosphate + UDP-N-acetylmuramoyl-L-alanyl-gamma-D-glutamyl-meso-2,6-diaminopimelate (R02788, EC 6.3.2.13). Catalysed by UDP-N-acetylmuramoyl-L-alanyl-D-glutamate--2,6-diaminopimelate ligase: OCU_22990.
- UDP-N-acetylmuramoyl-L-alanyl-gamma-D-glutamyl-meso-2,6-diaminopimelate + D-Alanyl-D-alanine => UDP-N-acetylmuramoyl-L-alanyl-D-glutamyl-6-carboxy-L-lysyl-D-alanyl-D-alanine. ATP + UDP-N-acetylmuramoyl-L-alanyl-gamma-D-glutamyl-meso-2,6-diaminopimelate + D-Alanyl-D-alanine <=> ADP + Orthophosphate + UDP-N-acetylmuramoyl-L-alanyl-D-glutamyl-6-carboxy-L-lysyl-D-alanyl-D-alanine (R04617, EC 6.3.2.10). Catalysed by UDP-N-acetylmuramoyl-tripeptide--D-alanyl-D-alanine ligase: OCU_23000.
- UDP-N-acetylmuramoyl-L-alanyl-D-glutamyl-6-carboxy-L-lysyl-D-alanyl-D-alanine + di-trans,poly-cis-Undecaprenyl phosphate => Undecaprenyl-diphospho-N-acetylmuramoyl-L-alanyl-D-glutamyl-meso-2,6-diaminopimeloyl-D-alanyl-D-alanine. UDP-N-acetylmuramoyl-L-alanyl-D-glutamyl-6-carboxy-L-lysyl-D-alanyl-D-alanine + di-trans,poly-cis-Undecaprenyl phosphate <=> UMP + Undecaprenyl-diphospho-N-acetylmuramoyl-L-alanyl-D-glutamyl-meso-2,6-diaminopimeloyl-D-alanyl-D-alanine (R05630, EC 2.7.8.13). Catalysed by phospho-N-acetylmuramoyl-pentapeptide-transferase: OCU_23010.
- Undecaprenyl-diphospho-N-acetylmuramoyl-L-alanyl-D-glutamyl-meso-2,6-diaminopimeloyl-D-alanyl-D-alanine => Undecaprenyl-diphospho-N-acetylmuramoyl-(N-acetylglucosamine)-L-alanyl-D-glutamyl-meso-2,6-diaminopimeloyl-D-alanyl-D-alanine. Undecaprenyl-diphospho-N-acetylmuramoyl-L-alanyl-D-glutamyl-meso-2,6-diaminopimeloyl-D-alanyl-D-alanine + UDP-N-acetyl-alpha-D-glucosamine <=> Undecaprenyl-diphospho-N-acetylmuramoyl-(N-acetylglucosamine)-L-alanyl-D-glutamyl-meso-2,6-diaminopimeloyl-D-alanyl-D-alanine + UDP (R05032, EC 2.4.1.227). Catalysed by UDP-N-acetylglucosamine--N-acetylmuramyl-(pentapeptide) pyrophosphoryl-undecaprenol N-acetylglucosamine transferase: OCU_23040.
- UDP-N-acetyl-3-(1-carboxyvinyl)-D-glucosamine => UDP-N-acetylmuramate. UDP-N-acetylmuramate + NADP+ <=> UDP-N-acetyl-3-(1-carboxyvinyl)-D-glucosamine + NADPH + H+ (R03192, EC 1.3.1.98). Catalysed by UDP-N-acetylmuramate dehydrogenase: OCU_45330.
- D-Alanine <=> D-Alanyl-D-alanine. ATP + 2 D-Alanine <=> ADP + Orthophosphate + D-Alanyl-D-alanine (R01150, EC 6.3.2.4). Catalysed by D-alanine-D-alanine ligase: OCU_36540.
- di-trans,poly-cis-Undecaprenyl diphosphate => di-trans,poly-cis-Undecaprenyl phosphate. di-trans,poly-cis-Undecaprenyl diphosphate + H2O <=> di-trans,poly-cis-Undecaprenyl phosphate + Orthophosphate (R05627, EC 3.6.1.27). Catalysed by undecaprenyl-diphosphatase: OCU_26690.

[Other genes on the map]
- OCU_22960: pbpB [K03587; EC 3.4.16.4]
- OCU_00180: PbpA protein [K05364]
- OCU_36070: dacB [K07258; EC 3.4.16.4]
- OCU_41630: D-alanyl-D-alanine carboxypeptidase [K07258; EC 3.4.16.4]
- OCU_04440: D-alanyl-D-alanine carboxypeptidase/D-alanyl-D-alanine-endopeptidase [K07259; EC 3.4.16.4, 3.4.21.-]

The pathway described above: Peptidoglycan biosynthesis - Mycobacterium intracellulare ATCC 13950
KEGG pathway mia00550
Class: Metabolism > Glycan biosynthesis and metabolism
